AGORA 1.03 Serratia fonticola RB-25: Cholesterol metabolism
Organism: Serratia fonticola RB-25
3 reactions and 2 genes.

1. Dimethylallyltranstransferase, EC 2.5.1.1
   Dimethylallyl diphosphate + Isopentenyl diphosphate → Geranyl diphosphate + Diphosphate  (cytosol)
   Genes: unknown genes and g.214943.CDS.3246 and unknown gene

2. Geranyltranstransferase, EC 2.5.1.10
   Geranyl diphosphate + Isopentenyl diphosphate → Farnesyl diphosphate + Diphosphate  (cytosol)
   Genes: unknown genes and g.214943.CDS.3246 and unknown gene

3. (S)-2,3-epoxysqualene synthase
   lanosterol → (S)-2,3-epoxysqualene  (cytosol)
   Genes: g.214943.CDS.866